A KEGG organism pathway
Organism: Ralstonia solanacearum PSI07 (Prokaryotes > Bacteria > Betaproteobacteria > Ralstonia) (part 8 of 10)
The steps and any description are KEGG's general ones. This genome's genes are matched to them by orthology.

## Further reactions
* dGTP <=> dGMP. dGTP + H2O <=> dGMP + Diphosphate (R01855, EC 3.6.1.-). Catalysed by XTP/dITP diphosphohydrolase: rdgB (RPSI07_1264), RPSI07_2957.
* dGTP <=> Deoxyguanosine. dGTP + H2O <=> Deoxyguanosine + Triphosphate (R01856, EC 3.1.5.1). Catalysed by dGTPase: dgt (RPSI07_0530).
* Deoxyguanosine <=> dGMP. dGMP + H2O <=> Deoxyguanosine + Orthophosphate (R01968, EC 3.1.3.5). Catalysed by 5'/3'-nucleotidase: surE.
* GTP <=> dGTP. GTP + Formate <=> dGTP + CO2 + H2O (R11633, EC 1.1.98.6). Catalysed by ribonucleoside-triphosphate reductase (formate): RPSI07_mp1513.
* Dihydrofolate <=> Folate. Dihydrofolate + NAD+ <=> Folate + NADH + H+ (R02235, EC 1.5.1.3). Catalysed by dihydrofolate reductase: folA.
* Folate <=> Tetrahydrofolate. Tetrahydrofolate + 2 NAD+ <=> Folate + 2 NADH + 2 H+ (R00937, EC 1.5.1.3). Catalysed by dihydrofolate reductase: folA.
* Tetrahydrofolate <=> 10-Formyltetrahydrofolate. 10-Formyltetrahydrofolate + H2O <=> Formate + Tetrahydrofolate (R00944, EC 3.5.1.10). Catalysed by formyltetrahydrofolate deformylase: purU (RPSI07_1520).
* Folinic acid <=> 5,10-Methenyltetrahydrofolate. ATP + Folinic acid + H+ <=> ADP + Orthophosphate + 5,10-Methenyltetrahydrofolate (R02301, EC 6.3.3.2). Catalysed by 5-formyltetrahydrofolate cyclo-ligase: RPSI07_3287.
* Tetrahydrofolate <=> 10-Formyltetrahydrofolate. L-Methionyl-tRNA + 10-Formyltetrahydrofolate <=> Tetrahydrofolate + N-Formylmethionyl-tRNA (R03940, EC 2.1.2.9). Catalysed by methionyl-tRNA formyltransferase: pmrIa (RPSI07_2047), fmt (RPSI07_3304).
* Tetrahydrofolate <=> 5,10-Methenyltetrahydrofolate. 5'-Phosphoribosylglycinamide + 5,10-Methenyltetrahydrofolate + H2O <=> 5'-Phosphoribosyl-N-formylglycinamide + Tetrahydrofolate (R04326, EC 2.1.2.2). Catalysed by phosphoribosylglycinamide formyltransferase 1: purN.
* Folate <=> Tetrahydrofolate. Tetrahydrofolate + 2 NADP+ <=> Folate + 2 NADPH + 2 H+ (R00940, EC 1.5.1.3). Catalysed by dihydrofolate reductase: folA.
* Dihydrofolate <=> Folate. Dihydrofolate + NADP+ <=> Folate + NADPH + H+ (R02236, EC 1.5.1.3). Catalysed by dihydrofolate reductase: folA.
* L-Methionine <=> Methanethiol. O-Acetyl-L-homoserine + Methanethiol <=> L-Methionine + Acetate (R00651, EC 2.5.1.49). Catalysed by O-acetylhomoserine (thiol)-lyase: RPSI07_1651, RPSI07_mp1688.
* Thiosulfate <=> Sulfite. Thiosulfate + Cyanide ion <=> Sulfite + Thiocyanate (R01931, EC 2.8.1.1). Catalysed by thiosulfate/3-mercaptopyruvate sulfurtransferase: sseA.
* Sulfite <=> Sulfate. Sulfite + H2O + 2 Ferricytochrome c <=> Sulfate + 2 Ferrocytochrome c + 2 H+ (R00528, EC 1.8.2.1). Catalysed by sulfite dehydrogenase (cytochrome) subunit A: sorA (RPSI07_2531).
* Sulfate <=> Adenylyl sulfate. ADP + Sulfate <=> Orthophosphate + Adenylyl sulfate (R00530, EC 2.7.7.5). Catalysed by sulfate adenylyltransferase (ADP) / ATP adenylyltransferase: RPSI07_mp1157.
* Adenylyl sulfate <=> P1,P4-Bis(5'-adenosyl)tetraphosphate. Adenylyl sulfate + ATP <=> Sulfate + P1,P4-Bis(5'-adenosyl)tetraphosphate (R01618, EC 2.7.7.53). Catalysed by sulfate adenylyltransferase (ADP) / ATP adenylyltransferase: RPSI07_mp1157.
* P1,P4-Bis(5'-adenosyl)tetraphosphate <=> ADP. P1,P4-Bis(5'-adenosyl)tetraphosphate + H2O <=> 2 ADP (R00125, EC 3.6.1.41). Catalysed by bis(5'-nucleosyl)-tetraphosphatase (symmetrical): apaH (RPSI07_2670).
* AMP <=> Adenine. AMP + H2O <=> Adenine + D-Ribose 5-phosphate (R00182, EC 3.2.2.4). Catalysed by AMP nucleosidase: amn (RPSI07_mp0158).
* AMP <=> Adenosine. ATP + Adenosine <=> ADP + AMP (R00185, EC 2.7.1.20). Catalysed by adenosine kinase: RPSI07_0718.
* Adenosine <=> Adenine. Adenosine + Orthophosphate <=> Adenine + alpha-D-Ribose 1-phosphate (R01561, EC 2.4.2.1). Catalysed by purine-nucleoside/S-methyl-5'-thioadenosine phosphorylase / adenosine deaminase: RPSI07_1722; purine/pyrimidine-nucleoside phosphorylase: RPSI07_0915.
* AMP <=> Adenine. AMP + Diphosphate <=> Adenine + 5-Phospho-alpha-D-ribose 1-diphosphate (R00190, EC 2.4.2.7). Catalysed by adenine phosphoribosyltransferase: apt (RPSI07_2989).
* P1,P4-Bis(5'-adenosyl)tetraphosphate <=> ADP. ADP + ATP <=> Orthophosphate + P1,P4-Bis(5'-adenosyl)tetraphosphate (R00126, EC 2.7.7.53). Catalysed by sulfate adenylyltransferase (ADP) / ATP adenylyltransferase: RPSI07_mp1157.
* 3',5'-Cyclic AMP <=> AMP. 3',5'-Cyclic AMP + H2O <=> AMP (R00191, EC 3.1.4.53). Catalysed by 3',5'-cyclic-AMP phosphodiesterase: RPSI07_1834.
* dATP <=> dADP. dATP + Pyruvate <=> dADP + Phosphoenolpyruvate (R01138, EC 2.7.1.40). Catalysed by pyruvate kinase: pykA, ttuE.
* dADP <=> dAMP. ATP + dAMP <=> ADP + dADP (R01547, EC 2.7.4.3). Catalysed by adenylate kinase: adk.
* dAMP <=> Deoxyadenosine. dAMP + H2O <=> Deoxyadenosine + Orthophosphate (R02088, EC 3.1.3.5). Catalysed by 5'/3'-nucleotidase: surE.
* Deoxyadenosine <=> Deoxyinosine. Deoxyadenosine + H2O <=> Deoxyinosine + Ammonia (R02556, EC 3.5.4.4). Catalysed by adenosine deaminase: RPSI07_2955.
* ATP <=> dATP. ATP + Formate <=> dATP + CO2 + H2O (R11634, EC 1.1.98.6). Catalysed by ribonucleoside-triphosphate reductase (formate): RPSI07_mp1513.
* Methanesulfonic acid <=> Sulfite. Methanesulfonic acid + Reduced FMN + Oxygen <=> FMN + Sulfite + H2O + Formaldehyde (R10206, EC 1.14.14.34, 1.14.14.5). Catalysed by FMN reductase: ssuE (RPSI07_2030); alkanesulfonate monooxygenase: ssuD (RPSI07_2028).
* Cob(I)yrinate a,c diamide <=> Adenosyl cobyrinate a,c diamide. Cob(I)yrinate a,c diamide + ATP <=> Adenosyl cobyrinate a,c diamide + Triphosphate (R05220, EC 2.5.1.17). Catalysed by cob(I)alamin adenosyltransferase: RPSI07_0852; cob(I)alamin adenosyltransferase: cobO.
* 1-(5'-Phosphoribosyl)-5-amino-4-imidazolecarboxamide <=> 5-Amino-4-imidazolecarboxyamide. 1-(5'-Phosphoribosyl)-5-amino-4-imidazolecarboxamide + Diphosphate <=> 5-Amino-4-imidazolecarboxyamide + 5-Phospho-alpha-D-ribose 1-diphosphate (R04378, EC 2.4.2.7). Catalysed by adenine phosphoribosyltransferase: apt.
* Hypoxanthine <=> Adenine. Adenine + H2O <=> Hypoxanthine + Ammonia (R01244, EC 3.5.4.2). Catalysed by adenine deaminase: add (RPSI07_1331).
* IMP <=> Hypoxanthine. IMP + Diphosphate <=> Hypoxanthine + 5-Phospho-alpha-D-ribose 1-diphosphate (R01132, EC 2.4.2.8). Catalysed by hypoxanthine phosphoribosyltransferase: RPSI07_0695.
* Dimethylallyl diphosphate <=> tRNA containing 6-isopentenyladenosine. Dimethylallyl diphosphate + tRNA adenine <=> Diphosphate + tRNA containing 6-isopentenyladenosine (R01122, EC 2.5.1.75). Catalysed by tRNA dimethylallyltransferase: miaA (RPSI07_0903).
* 3-Methyl-2-oxobutanoic acid <=> L-Valine. L-Valine + Pyruvate <=> 3-Methyl-2-oxobutanoic acid + L-Alanine (R01215, EC 2.6.1.66). Catalysed by alanine-synthesizing transaminase: RPSI07_2041.
* 3-Methyl-2-oxobutanoic acid <=> [Dihydrolipoyllysine-residue (2-methylpropanoyl)transferase] S-(2-methylpropanoyl)dihydrolipoyllysine. 3-Methyl-2-oxobutanoic acid + Enzyme N6-(lipoyl)lysine <=> [Dihydrolipoyllysine-residue (2-methylpropanoyl)transferase] S-(2-methylpropanoyl)dihydrolipoyllysine + CO2 (R01701, EC 1.2.4.4). Catalysed by 2-oxoisovalerate dehydrogenase E1 component subunit alpha: RPSI07_1837; 2-oxoisovalerate dehydrogenase E1 component subunit beta: RPSI07_1838.
* 2-Oxobutanoate <=> 2-(alpha-Hydroxypropyl)thiamine diphosphate. 2-Oxobutanoate + Thiamin diphosphate <=> 2-(alpha-Hydroxypropyl)thiamine diphosphate + CO2 (R10996, EC 1.2.4.4). Catalysed by 2-oxoisovalerate dehydrogenase E1 component subunit alpha: RPSI07_1837; 2-oxoisovalerate dehydrogenase E1 component subunit beta: RPSI07_1838.
* 2-(alpha-Hydroxypropyl)thiamine diphosphate <=> Enzyme N6-(S-propyldihydrolipoyl)lysine. 2-(alpha-Hydroxypropyl)thiamine diphosphate + Enzyme N6-(lipoyl)lysine <=> Enzyme N6-(S-propyldihydrolipoyl)lysine + Thiamin diphosphate (R10997, EC 1.2.4.4). Catalysed by 2-oxoisovalerate dehydrogenase E1 component subunit alpha: RPSI07_1837; 2-oxoisovalerate dehydrogenase E1 component subunit beta: RPSI07_1838.
* (S)-3-Methyl-2-oxopentanoic acid <=> [Dihydrolipoyllysine-residue (2-methylpropanoyl)transferase] S-(2-methylbutanoyl)dihydrolipoyllysine. (S)-3-Methyl-2-oxopentanoic acid + Enzyme N6-(lipoyl)lysine <=> [Dihydrolipoyllysine-residue (2-methylpropanoyl)transferase] S-(2-methylbutanoyl)dihydrolipoyllysine + CO2 (R04225, EC 1.2.4.4). Catalysed by 2-oxoisovalerate dehydrogenase E1 component subunit alpha: RPSI07_1837; 2-oxoisovalerate dehydrogenase E1 component subunit beta: RPSI07_1838.
* (S)-2-Methylbutanoyl-CoA <=> [Dihydrolipoyllysine-residue (2-methylpropanoyl)transferase] S-(2-methylbutanoyl)dihydrolipoyllysine. (S)-2-Methylbutanoyl-CoA + Enzyme N6-(dihydrolipoyl)lysine <=> CoA + [Dihydrolipoyllysine-residue (2-methylpropanoyl)transferase] S-(2-methylbutanoyl)dihydrolipoyllysine (R03174, EC 2.3.1.168). Catalysed by 2-oxoisovalerate dehydrogenase E2 component (dihydrolipoyl transacylase): RPSI07_1839.
* D-Fructose <=> D-Fructose 6-phosphate. ATP + D-Fructose <=> ADP + D-Fructose 6-phosphate (R00760, EC 2.7.1.4). Catalysed by fructokinase: frcK (RPSI07_mp1096).
* D-Fructose 1-phosphate <=> Glycerone phosphate. D-Fructose 1-phosphate <=> Glycerone phosphate + D-Glyceraldehyde (R02568, EC 4.1.2.13). Catalysed by fructose-bisphosphate aldolase, class II: fbaA.
* D-Fructose 1-phosphate <=> D-Fructose 1,6-bisphosphate. ATP + D-Fructose 1-phosphate <=> ADP + D-Fructose 1,6-bisphosphate (R13203, EC 2.7.1.56). Catalysed by 1-phosphofructokinase: fruK (RPSI07_0643).
* D-Mannose <=> D-Mannose 6-phosphate. Protein N(pi)-phospho-L-histidine + D-Mannose <=> Protein histidine + D-Mannose 6-phosphate (R02630, EC 2.7.1.191). Catalysed by mannose PTS system EIIA component: RPSI07_3063.
* D-Fructose <=> D-Fructose 1-phosphate. Protein N(pi)-phospho-L-histidine + D-Fructose <=> Protein histidine + D-Fructose 1-phosphate (R03232, EC 2.7.1.202). Catalysed by fructose PTS system EIIBC or EIIC component: fruA (RPSI07_0642).
* alpha-D-Glucose <=> beta-D-Glucose (R01602, EC 5.1.3.3). Catalysed by aldose 1-epimerase: RPSI07_0755, RPSI07_2308.
* beta-D-Glucose <=> beta-D-Glucose 6-phosphate. ATP + beta-D-Glucose <=> ADP + beta-D-Glucose 6-phosphate (R01600, EC 2.7.1.2). Catalysed by glucokinase: glk.
* CTP <=> CMP. CTP + H2O <=> CMP + Diphosphate (R00515, EC 3.6.1.-). Catalysed by nucleoside triphosphate pyrophosphatase: RPSI07_1227.
* CMP <=> Cytidine. CMP + H2O <=> Cytidine + Orthophosphate (R00511, EC 3.1.3.5). Catalysed by 5'/3'-nucleotidase: surE.
* Uracil <=> Cytosine. Cytosine + H2O <=> Uracil + Ammonia (R00974, EC 3.5.4.1). Catalysed by cytosine/creatinine deaminase: codA (RPSI07_1684).
* Cytidine <=> Cytosine. Cytidine + Orthophosphate <=> Cytosine + alpha-D-Ribose 1-phosphate (R02296, EC 2.4.2.2). Catalysed by purine/pyrimidine-nucleoside phosphorylase: RPSI07_0915.
* CDP <=> CMP. ATP + CMP <=> ADP + CDP (R00512, EC 2.7.4.25). Catalysed by CMP/dCMP kinase: cmk (RPSI07_2476).
* dCTP <=> dUTP. dCTP + H2O <=> dUTP + Ammonia (R02325, EC 3.5.4.13). Catalysed by dCTP deaminase: dcd (RPSI07_1102).
* dUDP <=> dUMP. ATP + dUMP <=> ADP + dUDP (R02098, EC 2.7.4.9). Catalysed by dTMP kinase: tmk.
* dUTP <=> UTP. UTP + Formate <=> dUTP + CO2 + H2O (R11635, EC 1.1.98.6). Catalysed by ribonucleoside-triphosphate reductase (formate): RPSI07_mp1513.
* CTP <=> dCTP. CTP + Formate <=> dCTP + CO2 + H2O (R11636, EC 1.1.98.6). Catalysed by ribonucleoside-triphosphate reductase (formate): RPSI07_mp1513.
* (S)-5-Amino-3-oxohexanoic acid <=> L-3-Aminobutyryl-CoA. (S)-5-Amino-3-oxohexanoic acid + Acetyl-CoA <=> L-3-Aminobutyryl-CoA + Acetoacetate (R10564, EC 2.3.1.247). Catalysed by 3-keto-5-aminohexanoate cleavage enzyme: RPSI07_3293.
* D-Lysine <=> 6-Amino-2-oxohexanoate. D-Lysine + 2-Oxo acid <=> 6-Amino-2-oxohexanoate + D-Amino acid (R02851, EC 2.6.1.21). Catalysed by D-alanine transaminase: RPSI07_mp0612.
* L-Pipecolate <=> Delta1-Piperideine-2-carboxylate. L-Pipecolate + NAD+ <=> Delta1-Piperideine-2-carboxylate + NADH + H+ (R02201, EC 1.5.1.1). Catalysed by 1-piperideine-2-carboxylate/1-pyrroline-2-carboxylate reductase [NAD(P)H]: RPSI07_0093.
* D-Serine <=> Pyruvate. D-Serine <=> Pyruvate + Ammonia (R00221, EC 4.3.1.18). Catalysed by D-serine dehydratase: RPSI07_mp1215.
* L-Serine <=> Dehydroalanine. L-Serine <=> Dehydroalanine + H2O (R00590, EC 4.3.1.17). Catalysed by L-serine dehydratase: sdaA; L-serine/L-threonine ammonia-lyase: RPSI07_mp0027.
* L-Serine <=> 5,10-Methylenetetrahydromethanopterin. L-Serine + 5,6,7,8-Tetrahydromethanopterin <=> 5,10-Methylenetetrahydromethanopterin + Glycine + H2O (R09099, EC 2.1.2.1). Catalysed by glycine hydroxymethyltransferase: glyA.
* D-Glycerate <=> 2-Hydroxy-3-oxopropanoate. D-Glycerate + NAD+ <=> 2-Hydroxy-3-oxopropanoate + NADH + H+ (R01745, EC 1.1.1.60). Catalysed by 2-hydroxy-3-oxopropionate reductase: glxR (RPSI07_0163), RPSI07_1045.
* D-Glycerate <=> 2-Hydroxy-3-oxopropanoate. D-Glycerate + NADP+ <=> 2-Hydroxy-3-oxopropanoate + NADPH + H+ (R01747, EC 1.1.1.60). Catalysed by 2-hydroxy-3-oxopropionate reductase: glxR, RPSI07_1045.
* Chitin <=> N-Acetyl-D-glucosamine. Chitin + H2O <=> N-Acetyl-D-glucosamine + Chitin (R01206, EC 3.2.1.14). Catalysed by chitinase: RPSI07_mp0254.
* N-Acetyl-D-glucosamine <=> N-Acetyl-alpha-D-glucosamine 1-phosphate. N-Acetyl-D-glucosamine + ATP <=> N-Acetyl-alpha-D-glucosamine 1-phosphate + ADP (R08968, EC 2.7.1.162, 2.7.1.-). Catalysed by N-acetylmuramate 1-kinase: RPSI07_2850.
* Chitin <=> Chitobiose. Chitin + H2O <=> Chitobiose + Chitin (R02334, EC 3.2.1.14). Catalysed by chitinase: RPSI07_mp0254.
* Chitobiose <=> N-Acetyl-D-glucosamine. Chitobiose + H2O <=> 2 N-Acetyl-D-glucosamine (R00022, EC 3.2.1.52). Catalysed by beta-N-acetylhexosaminidase: nagZ (RPSI07_2324), RPSI07_2572.
* Uroporphyrinogen I <=> Coproporphyrinogen I. Uroporphyrinogen I <=> Coproporphyrinogen I + 4 CO2 (R04972, EC 4.1.1.37). Catalysed by uroporphyrinogen decarboxylase: hemE.
* Protoporphyrin <=> Magnesium protoporphyrin. ATP + Protoporphyrin + Magnesium cation + H2O <=> ADP + Orthophosphate + Magnesium protoporphyrin + 2 H+ (R03877, EC 6.6.1.1). Catalysed by magnesium chelatase subunit D: RPSI07_mp0509.
* Heme <=> Heme O. Heme + H2O + trans,trans-Farnesyl diphosphate <=> Heme O + Diphosphate (R07411, EC 2.5.1.141). Catalysed by heme o synthase: ctaB (RPSI07_3037).
* Heme O <=> Heme A. Heme O + H2O + 2 Acceptor <=> Heme A + 2 Reduced acceptor (R07412, EC 1.17.99.9). Catalysed by heme a synthase: ctaA (RPSI07_3038).
* L-Proline <=> 1-Pyrroline-2-carboxylate. L-Proline + NAD+ <=> 1-Pyrroline-2-carboxylate + NADH + H+ (R01246, EC 1.5.1.1). Catalysed by 1-piperideine-2-carboxylate/1-pyrroline-2-carboxylate reductase [NAD(P)H]: RPSI07_0093.
* L-Proline <=> 1-Pyrroline-2-carboxylate. L-Proline + NADP+ <=> 1-Pyrroline-2-carboxylate + NADPH + H+ (R01249, EC 1.5.1.1). Catalysed by 1-piperideine-2-carboxylate/1-pyrroline-2-carboxylate reductase [NAD(P)H]: RPSI07_0093.
* L-Proline <=> Hydroxyproline. L-Proline + 2-Oxoglutarate + Oxygen <=> Hydroxyproline + Succinate + CO2 (R01252, EC 1.14.11.2). Catalysed by prolyl 4-hydroxylase: RPSI07_0693.
* Hydroxyproline <=> L-1-Pyrroline-3-hydroxy-5-carboxylate. Hydroxyproline + NAD+ <=> L-1-Pyrroline-3-hydroxy-5-carboxylate + NADH + H+ (R03291, EC 1.5.1.2). Catalysed by pyrroline-5-carboxylate reductase: proC.
* Hydroxyproline <=> L-1-Pyrroline-3-hydroxy-5-carboxylate. Hydroxyproline + NADP+ <=> L-1-Pyrroline-3-hydroxy-5-carboxylate + NADPH + H+ (R03293, EC 1.5.1.2). Catalysed by pyrroline-5-carboxylate reductase: proC.
* alpha-D-Ribose 1-phosphate <=> D-Ribose 5-phosphate (R01057, EC 5.4.2.2). Catalysed by phosphomannomutase / phosphoglucomutase: cpsG.
* UMP <=> UTP. UTP + H2O <=> UMP + Diphosphate (R00662, EC 3.6.1.-). Catalysed by nucleoside triphosphate pyrophosphatase: RPSI07_1227.
* UMP <=> Uridine. UMP + H2O <=> Uridine + Orthophosphate (R00963, EC 3.1.3.5). Catalysed by 5'/3'-nucleotidase: surE.
* UMP <=> Uracil. UMP + Diphosphate <=> Uracil + 5-Phospho-alpha-D-ribose 1-diphosphate (R00966, EC 2.4.2.9). Catalysed by uracil phosphoribosyltransferase: upp (RPSI07_1235); pyrimidine operon attenuation protein / uracil phosphoribosyltransferase: pyrR (RPSI07_2674).
* Thiamin diphosphate <=> Thiamin monophosphate. Thiamin diphosphate + H2O <=> Thiamin monophosphate + Orthophosphate (R00615, EC 3.6.1.-). Catalysed by ribosome biogenesis GTPase / thiamine phosphate phosphatase: rsgA.
* Thiamin diphosphate <=> Thiamin triphosphate. Thiamin diphosphate + ADP <=> Thiamin triphosphate + AMP (R11319, EC 2.7.4.3). Catalysed by adenylate kinase: adk.
* 1-Phosphatidyl-D-myo-inositol <=> Inositol 1-phosphate. 1-Phosphatidyl-D-myo-inositol + H2O <=> Inositol 1-phosphate + 1,2-Diacyl-sn-glycerol (R03332, EC 3.1.4.3). Catalysed by phospholipase C: plcN (RPSI07_3091).
* Inositol 1-phosphate <=> myo-Inositol. Inositol 1-phosphate + H2O <=> myo-Inositol + Orthophosphate (R01185, EC 3.1.3.25). Catalysed by myo-inositol-1(or 4)-monophosphatase: suhB.
* myo-Inositol <=> 2,4,6/3,5-Pentahydroxycyclohexanone. myo-Inositol + NAD+ <=> 2,4,6/3,5-Pentahydroxycyclohexanone + NADH + H+ (R01183, EC 1.1.1.18). Catalysed by myo-inositol 2-dehydrogenase / D-chiro-inositol 1-dehydrogenase: iolG (RPSI07_2116), RPSI07_2135.
* 2,4,6/3,5-Pentahydroxycyclohexanone <=> 3D-3,5/4-Trihydroxycyclohexane-1,2-dione. 2,4,6/3,5-Pentahydroxycyclohexanone <=> 3D-3,5/4-Trihydroxycyclohexane-1,2-dione + H2O (R02782, EC 4.2.1.44). Catalysed by inosose dehydratase: iolE (RPSI07_2119).
* 3D-3,5/4-Trihydroxycyclohexane-1,2-dione <=> 5-Deoxy-D-glucuronate. 3D-3,5/4-Trihydroxycyclohexane-1,2-dione + H2O <=> 5-Deoxy-D-glucuronate (R08603, EC 3.7.1.22). Catalysed by 3D-(3,5/4)-trihydroxycyclohexane-1,2-dione acylhydrolase (decyclizing): iolD (RPSI07_2120).
* 5-Deoxy-D-glucuronate <=> 2-Deoxy-5-keto-D-gluconic acid (R08503, EC 5.3.1.30). Catalysed by 5-deoxy-glucuronate isomerase: iolB (RPSI07_2118).
* Menaquinone <=> Menaquinol. Menaquinone + H+ + NADH <=> Menaquinol + NAD+ (R02964, EC 1.6.5.2). Catalysed by NAD(P)H dehydrogenase (quinone): RPSI07_1216, wrbA (RPSI07_1647), RPSI07_mp0943; NAD(P)H dehydrogenase (quinone): RPSI07_mp0789.
* 4-Hydroxybenzoate <=> 4-Hydroxybenzaldehyde. 4-Hydroxybenzaldehyde + NAD+ + H2O <=> 4-Hydroxybenzoate + NADH + H+ (R01293, EC 1.2.1.28). Catalysed by benzaldehyde dehydrogenase (NAD): xylC.
* 4-Hydroxybenzoate <=> 3,4-Dihydroxybenzoate. 4-Hydroxybenzoate + Oxygen + NADPH + H+ <=> 3,4-Dihydroxybenzoate + NADP+ + H2O (R01298, EC 1.14.13.2). Catalysed by p-hydroxybenzoate 3-monooxygenase: pobA (RPSI07_1180).
* 2-Polyprenyl-6-methoxyphenol <=> 2-Polyprenyl-6-methoxy-1,4-benzoquinone. 2-Polyprenyl-6-methoxyphenol + Oxygen <=> 2-Polyprenyl-6-methoxy-1,4-benzoquinone + H2O (R08773, EC 1.14.13.-). Catalysed by 2-octaprenyl-6-methoxyphenol hydroxylase: ubiH.
* 2-Polyprenyl-6-methoxy-1,4-benzoquinone <=> 2-Polyprenyl-3-methyl-6-methoxy-1,4-benzoquinone. 2-Polyprenyl-6-methoxy-1,4-benzoquinone + S-Adenosyl-L-methionine <=> 2-Polyprenyl-3-methyl-6-methoxy-1,4-benzoquinone + S-Adenosyl-L-homocysteine (R08774). Catalysed by demethylmenaquinone methyltransferase / 2-methoxy-6-polyprenyl-1,4-benzoquinol methylase: ubiE.
* 2-Polyprenyl-3-methyl-6-methoxy-1,4-benzoquinone <=> 2-Polyprenyl-3-methyl-5-hydroxy-6-methoxy-1,4-benzoquinone. 2-Polyprenyl-3-methyl-6-methoxy-1,4-benzoquinone + Reduced acceptor + Oxygen <=> 2-Polyprenyl-3-methyl-5-hydroxy-6-methoxy-1,4-benzoquinone + Acceptor + H2O (R08775, EC 1.14.13.-). Catalysed by 3-demethoxyubiquinol 3-hydroxylase: RPSI07_0652.
* Links Ubiquinol and Ubiquinone. 2 Ubiquinol + Oxygen + 4 H+ <=> 2 Ubiquinone + 2 H2O + 4 H+ (R11325, EC 7.1.1.7). Catalysed by cytochrome bd ubiquinol oxidase subunit I: RPSI07_mp1237, cydA (RPSI07_mp1276); cytochrome bd ubiquinol oxidase subunit II: appB (RPSI07_mp1236), cytB (RPSI07_mp1277).
* Links Ubiquinol and Ubiquinone. 2 Ubiquinol + Oxygen + 8 H+ <=> 2 Ubiquinone + 2 H2O + 8 H+ (R11335, EC 7.1.1.3). Catalysed by cytochrome o ubiquinol oxidase subunit II: cyoA (RPSI07_0582); cytochrome o ubiquinol oxidase subunit I: cyoB (RPSI07_0583).
* meso-2,6-Diaminoheptanedioate <=> UDP-N-acetylmuramoyl-L-alanyl-gamma-D-glutamyl-meso-2,6-diaminopimelate. ATP + UDP-N-acetylmuramoyl-L-alanyl-D-glutamate + meso-2,6-Diaminoheptanedioate <=> ADP + Orthophosphate + UDP-N-acetylmuramoyl-L-alanyl-gamma-D-glutamyl-meso-2,6-diaminopimelate (R02788, EC 6.3.2.13). Catalysed by UDP-N-acetylmuramoyl-L-alanyl-D-glutamate--2,6-diaminopimelate ligase: murE (RPSI07_0658).
* UDP-N-acetylmuramoyl-L-alanyl-gamma-D-glutamyl-meso-2,6-diaminopimelate <=> UDP-N-acetylmuramoyl-L-alanyl-D-glutamyl-6-carboxy-L-lysyl-D-alanyl-D-alanine. ATP + UDP-N-acetylmuramoyl-L-alanyl-gamma-D-glutamyl-meso-2,6-diaminopimelate + D-Alanyl-D-alanine <=> ADP + Orthophosphate + UDP-N-acetylmuramoyl-L-alanyl-D-glutamyl-6-carboxy-L-lysyl-D-alanyl-D-alanine (R04617, EC 6.3.2.10). Catalysed by UDP-N-acetylmuramoyl-tripeptide--D-alanyl-D-alanine ligase: murF (RPSI07_0659).
* UDP-N-acetylmuramoyl-L-alanyl-D-glutamyl-6-carboxy-L-lysyl-D-alanyl-D-alanine <=> Undecaprenyl-diphospho-N-acetylmuramoyl-L-alanyl-D-glutamyl-meso-2,6-diaminopimeloyl-D-alanyl-D-alanine. UDP-N-acetylmuramoyl-L-alanyl-D-glutamyl-6-carboxy-L-lysyl-D-alanyl-D-alanine + di-trans,poly-cis-Undecaprenyl phosphate <=> UMP + Undecaprenyl-diphospho-N-acetylmuramoyl-L-alanyl-D-glutamyl-meso-2,6-diaminopimeloyl-D-alanyl-D-alanine (R05630, EC 2.7.8.13). Catalysed by phospho-N-acetylmuramoyl-pentapeptide-transferase: mraY (RPSI07_0660).
* Undecaprenyl-diphospho-N-acetylmuramoyl-L-alanyl-D-glutamyl-meso-2,6-diaminopimeloyl-D-alanyl-D-alanine <=> Undecaprenyl-diphospho-N-acetylmuramoyl-(N-acetylglucosamine)-L-alanyl-D-glutamyl-meso-2,6-diaminopimeloyl-D-alanyl-D-alanine. Undecaprenyl-diphospho-N-acetylmuramoyl-L-alanyl-D-glutamyl-meso-2,6-diaminopimeloyl-D-alanyl-D-alanine + UDP-N-acetyl-alpha-D-glucosamine <=> Undecaprenyl-diphospho-N-acetylmuramoyl-(N-acetylglucosamine)-L-alanyl-D-glutamyl-meso-2,6-diaminopimeloyl-D-alanyl-D-alanine + UDP (R05032, EC 2.4.1.227). Catalysed by UDP-N-acetylglucosamine--N-acetylmuramyl-(pentapeptide) pyrophosphoryl-undecaprenol N-acetylglucosamine transferase: murG (RPSI07_0663).
* Sucrose <=> D-Glucose + D-Fructose. Sucrose + H2O <=> D-Fructose + D-Glucose (R00801, EC 3.2.1.20, 3.2.1.26). Catalysed by alpha-glucosidase: RPSI07_2310; beta-fructofuranosidase: scrB (RPSI07_mp1101).
* alpha,alpha-Trehalose <=> D-Glucose. alpha,alpha-Trehalose + H2O <=> 2 D-Glucose (R00010, EC 3.2.1.28). Catalysed by alpha,alpha-trehalase: treA (RPSI07_mp0256).
* UDP-glucose <=> alpha,alpha'-Trehalose 6-phosphate. UDP-glucose + alpha-D-Glucose 6-phosphate <=> UDP + alpha,alpha'-Trehalose 6-phosphate (R02737, EC 2.4.1.15). Catalysed by trehalose 6-phosphate synthase: RPSI07_mp0625, otsA (RPSI07_mp1146).
* alpha,alpha'-Trehalose 6-phosphate <=> alpha,alpha-Trehalose. alpha,alpha'-Trehalose 6-phosphate + H2O <=> alpha,alpha-Trehalose + Orthophosphate (R02778, EC 3.1.3.12). Catalysed by trehalose 6-phosphate phosphatase: otsB (RPSI07_mp1145).
* Cellulose <=> Cellodextrin. Cellulose + H2O <=> Cellulose + Cellodextrin (R11307, EC 3.2.1.4). Catalysed by endoglucanase: egl (RPSI07_mp0109).
* Cellodextrin <=> Cellobiose (R11308, EC 3.2.1.4). Catalysed by endoglucanase: egl.
* D-Glucuronolactone <=> D-Glucarate. D-Glucuronolactone + NAD+ + 2 H2O <=> D-Glucarate + NADH + H+ (R02957, EC 1.2.1.3). Catalysed by aldehyde dehydrogenase (NAD+): RPSI07_1122, RPSI07_1913, betB.
* D-Glucarate <=> 5-Dehydro-4-deoxy-D-glucarate. D-Glucarate <=> 5-Dehydro-4-deoxy-D-glucarate + H2O (R02752, EC 4.2.1.40). Catalysed by glucarate dehydratase: gudD (RPSI07_2312), gudD (RPSI07_mp0773).
* 5-Dehydro-4-deoxy-D-glucarate <=> 2,5-Dioxopentanoate. 5-Dehydro-4-deoxy-D-glucarate <=> 2,5-Dioxopentanoate + H2O + CO2 (R02279, EC 4.2.1.41). Catalysed by 5-dehydro-4-deoxyglucarate dehydratase: kdgD (RPSI07_mp0770).
* D-Glucarate <=> 2-Dehydro-3-deoxy-D-glucarate. D-Glucarate <=> 2-Dehydro-3-deoxy-D-glucarate + H2O (R08056, EC 4.2.1.40). Catalysed by glucarate dehydratase: gudD.
* L-Arabinono-1,4-lactone <=> L-Arabinonate. L-Arabinono-1,4-lactone + H2O <=> L-Arabinonate (R02526, EC 3.1.1.15). Catalysed by L-arabinonolactonase: RPSI07_0754.
* O-Succinyl-L-homoserine <=> 2-Oxobutanoate. O-Succinyl-L-homoserine + H2O <=> 2-Oxobutanoate + Succinate + Ammonia (R00999, EC 2.5.1.48). Catalysed by cystathionine gamma-synthase: RPSI07_mp0706.
* O-Succinyl-L-homoserine <=> L-Homocysteine. O-Succinyl-L-homoserine + Hydrogen sulfide <=> L-Homocysteine + Succinate (R01288, EC 2.5.1.48). Catalysed by cystathionine gamma-synthase: RPSI07_mp0706.
* Toluate <=> cis-1,2-Dihydroxy-4-methylcyclohexa-3,5-diene-1-carboxylate. Toluate + Oxygen + NADPH + H+ <=> cis-1,2-Dihydroxy-4-methylcyclohexa-3,5-diene-1-carboxylate + NADP+ (R05291, EC 1.14.12.-). Catalysed by benzoate/toluate 1,2-dioxygenase subunit alpha: benA; benzoate/toluate 1,2-dioxygenase subunit beta: benB; benzoate/toluate 1,2-dioxygenase reductase component: benC.
* cis-1,2-Dihydroxy-4-methylcyclohexa-3,5-diene-1-carboxylate <=> 4-Methylcatechol. cis-1,2-Dihydroxy-4-methylcyclohexa-3,5-diene-1-carboxylate + NADP+ <=> 4-Methylcatechol + CO2 + NADPH + H+ (R05293, EC 1.3.1.67). Catalysed by dihydroxycyclohexadiene carboxylate dehydrogenase: benD.
* Indole-3-acetaldehyde <=> Indole-3-acetate. Indole-3-acetaldehyde + NAD+ + H2O <=> Indole-3-acetate + NADH + H+ (R02678, EC 1.2.1.3). Catalysed by aldehyde dehydrogenase (NAD+): RPSI07_1122, RPSI07_1913, betB.
* (Indol-3-yl)acetamide <=> Indole-3-acetate. (Indol-3-yl)acetamide + H2O <=> Indole-3-acetate + Ammonia (R03096, EC 3.5.1.4). Catalysed by amidase: RPSI07_mp1704.
* (Indol-3-yl)acetamide <=> 3-Indoleacetonitrile. (Indol-3-yl)acetamide <=> 3-Indoleacetonitrile + H2O (R04020, EC 4.2.1.84). Catalysed by nitrile hydratase subunit alpha: nthA (RPSI07_2729); nitrile hydratase subunit beta: nthB (RPSI07_2728).
* 3-Indoleacetonitrile <=> Indole-3-acetate. 3-Indoleacetonitrile + 2 H2O <=> Indole-3-acetate + Ammonia (R03093, EC 3.5.5.1). Catalysed by nitrilase: nit.
* 4-Hydroxybenzoyl-CoA <=> 4-Hydroxybenzoate. 4-Hydroxybenzoyl-CoA + H2O <=> 4-Hydroxybenzoate + CoA (R01301, EC 3.1.2.23). Catalysed by 4-hydroxybenzoyl-CoA thioesterase: RPSI07_mp0054.
* Phenylacetyl-CoA <=> Phenylacetic acid. Phenylacetyl-CoA + H2O <=> Phenylacetic acid + CoA (R09840, EC 3.1.2.-). Catalysed by acyl-CoA thioesterase: paaI (RPSI07_0630).
* 3-Oxoadipyl-CoA <=> 3-Oxoadipate. Succinyl-CoA + 3-Oxoadipate <=> Succinate + 3-Oxoadipyl-CoA (R02990, EC 2.8.3.6). Catalysed by 3-oxoadipate CoA-transferase, alpha subunit: pcaI (RPSI07_1168); 3-oxoadipate CoA-transferase, beta subunit: pcaJ (RPSI07_1169).
* L-Formylkynurenine <=> Formylanthranilate. L-Formylkynurenine + H2O <=> Formylanthranilate + L-Alanine (R03936, EC 3.7.1.3). Catalysed by kynureninase: RPSI07_2581.

This pathway is Metabolic pathways - Ralstonia solanacearum PSI07.
KEGG pathway rsl01100
